Valine, leucine and isoleucine degradation in Bacteroides thetaiotaomicron
Subsystem of 818.1357 (emmamglass/ProbioticsAndWomensHealth), a genome-scale metabolic model of Bacteroides thetaiotaomicron. It holds 11 reactions and 12 genes.
The model file names no subsystems; reactions are grouped by the subsystem or pathway that their identifiers have in BiGG, VMH, KEGG or MetaCyc, so a group may be only a fragment of its pathway.
The model names genes by KEGG entries, such as dml:Dmul_11600. These are probably homologs, not this organism's own genes.

1. Isovaleryl-Coa Dehydrogenase, EC 1.3.8.4, 1.3.99.10, 1.3.99.3
   Isovaleryl-CoA + FAD ⇌ Dimethylacryloyl-CoA + FADH2  (cytosol)
   Genes: dml:Dmul_11600 or laj:A0128_11770

2. Propionyl-Coa Carboxylase, EC 6.4.1.3
   H2CO3 + ATP + Propionyl-CoA → D-methylmalonyl-CoA + ADP + Phosphate + H+  (cytosol)
   Genes: bmed:GYM46_03215 or bth:BT_1917 or caby:Cabys_1887 or bth:BT_1450

3. Methylmalonyl-Coa Epimerase, EC 5.1.99.1
   L-methylmalonyl-CoA ⇌ D-methylmalonyl-CoA  (cytosol)
   Genes: bth:BT_1685

4. (R)-Methylmalonyl-Coa Coa-Carbonylmutase, EC 5.4.99.2
   L-methylmalonyl-CoA ⇌ Succinyl-CoA  (cytosol)
   Genes: bth:BT_2090 or bth:BT_2091

5. Valine Transaminase, EC 2.6.1.42, 2.6.1.6
   L-Valine + 2-Oxoglutarate ⇌ L-Glutamate + 3-Methyl-2-oxobutanoate  (cytosol)
   Genes: bth:BT_3892

6. Isoleucine Transaminase, EC 2.6.1.42
   L-Isoleucine + 2-Oxoglutarate ⇌ L-Glutamate + 3MOP  (cytosol)
   Genes: bth:BT_3892

7. BRANCHED-CHAINAMINOTRANSFERLEU-RXN, EC 2.6.1.42, 2.6.1.6, 2.6.1.67
   L-Leucine + 2-Oxoglutarate ⇌ L-Glutamate + 4MOP  (cytosol)
   Genes: bth:BT_3892

8. 3-methyl-2-oxobutanoate dehydrogenase, 4-Methyl-2-oxopentanoate transforming, EC 1.2.4.4
   TPP + 4MOP + H+ ⇌ 3-Methyl-1-hydroxybutyl-TPP + CO2  (cytosol)
   Genes: bth:BT_0312 or sta:STHERM_c19760

9. 3-methyl-2-oxobutanoate dehydrogenase, 3-Methyl-2-oxopentanoate transforming, EC 1.2.4.4
   3MOP + TPP + H+ ⇌ 2-Methyl-1-hydroxybutyl-TPP + CO2  (cytosol)
   Genes: bth:BT_0312 or sta:STHERM_c19760

10. 3-methyl-2-oxobutanoate dehydrogenase, EC 1.2.4.4
   TPP + H+ + 3-Methyl-2-oxobutanoate ⇌ CO2 + 2-Methyl-1-hydroxypropyl-TPP  (cytosol)
   Genes: bth:BT_0312 or sta:STHERM_c19760

11. 3-methyl-2-oxobutanoate dehydrogenase, 2-Methyl-1-hydroxypropyl-ThPP transforming, EC 1.2.4.4
   2-Methyl-1-hydroxypropyl-TPP + Lipoamide ⇌ TPP + S-(2-Methylpropionyl)-dihydrolipoamide  (cytosol)
   Genes: bth:BT_0312 or sta:STHERM_c19760